KBase model GCF_000830885.1: Propanoate metabolism
Organism: Dehalococcoides mccartyi CG5
4 reactions and 3 genes.
The model file names no subsystems; reactions are grouped by the subsystem or pathway that their identifiers have in BiGG, VMH, KEGG or MetaCyc, so a group may be only a fragment of its pathway.

1. glycerone-phosphate phosphate-lyase (methylglyoxal-forming), EC 4.2.3.3
   Glycerone-phosphate → Phosphate + 2-Oxopropanal  (cytosol)
   Genes: X794_RS00620 and X794_RS06915

2. ATP:propanoate adenylyltransferase, EC 6.2.1.1, 6.2.1.17
   PPi + Propionyladenylate → ATP + Propionate  (cytosol)
   Genes: X794_RS04890

3. Propanoate:CoA ligase (ADP-forming), EC 6.2.1.13
   ATP + CoA + Propionate ⇌ ADP + Phosphate + Propionyl-CoA  (cytosol)
   Genes: X794_RS04890

4. Propionyladenylate:CoA propionyltransferase, EC 6.2.1.1, 6.2.1.17
   CoA + Propionyladenylate → AMP + H+ + Propionyl-CoA  (cytosol)
   Genes: X794_RS04890

Genes: X794_RS00620, X794_RS06915, X794_RS04890